One subsystem of Lactobacillus sp. HMSC08B12 (Tjmoutinho/Lactobacillus), a genome-scale metabolic model of Lactobacillus sp. HMSC08B12: 8 reactions and 5 genes.
The model file names no subsystems; reactions are grouped by the subsystem or pathway that their identifiers have in BiGG, VMH, KEGG or MetaCyc, so a group may be only a fragment of its pathway.

1. D-ribulose 5-phosphate formate-lyase (L-3,4-dihydroxybutan-2-one 4-phosphate-forming), EC 4.1.99.12
   D-Ribulose5-phosphate → Formate + H+ + 3-4-dihydroxy-2-butanone4-phosphate  (cytosol)
   Genes: 1581136_._3_._peg_._968 and 1581136_._3_._peg_._968

2. 5-amino-6-(D-ribitylamino)uracil butanedionetransferase, EC 2.5.1.78
   4--1-D-Ribitylamino-5-aminouracil + 3-4-dihydroxy-2-butanone4-phosphate ⇌ 2 H2O + Phosphate + H+ + 6-7-Dimethyl-8--1-D-ribityllumazine  (cytosol)
   Genes: 1581136_._3_._peg_._967

3. 6,7-Dimethyl-8-(1-D-ribityl)lumazine:6,7-dimethyl-8-(1-D-ribityl)lumazine 2,3-butanediyltransferase, EC 2.5.1.9
   H+ + 2 6-7-Dimethyl-8--1-D-ribityllumazine → Riboflavin + 4--1-D-Ribitylamino-5-aminouracil  (cytosol)
   Genes: 1581136_._3_._peg_._969

4. ATP:riboflavin 5'-phosphotransferase, EC 2.7.1.26
   ATP + Riboflavin ⇌ ADP + FMN + H+  (cytosol)
   Genes: 1581136_._3_._peg_._370 and 1581136_._3_._peg_._370

5. ATP:FMN adenylyltransferase, EC 2.7.7.2
   ATP + FMN → PPi + FAD  (cytosol)
   Genes: 1581136_._3_._peg_._370 and 1581136_._3_._peg_._370

6. GTP 7,8-8,9-dihydrolase (diphosphate-forming), EC 3.5.4.25
   3 H2O + GTP → PPi + Formate + 3 H+ + 2,5-Diamino-6-(5'-phosphoribosylamino)-4-pyrimidineone  (cytosol)
   Genes: 1581136_._3_._peg_._968

7. 2,5-Diamino-6-hydroxy-4-(5-phosphoribosylamino)-pyrimidine 2-aminohydrolase, EC 3.5.4.26
   H2O + H+ + 2,5-Diamino-6-(5'-phosphoribosylamino)-4-pyrimidineone → NH3 + 5-Amino-6--5-phosphoribosylaminouracil  (cytosol)
   Genes: 1581136_._3_._peg_._970 and 1581136_._3_._peg_._970

8. 5-amino-6-(5-phosphoribitylamino)uracil:NADP+ 1'-oxidoreductase, EC 1.1.1.193
   NADP + 5-Amino-6--5-phosphoribitylaminouracil ⇌ NADPH + H+ + 5-Amino-6--5-phosphoribosylaminouracil  (cytosol)
   Genes: 1581136_._3_._peg_._970 or 1581136_._3_._peg_._970

Genes: 1581136_._3_._peg_._968, 1581136_._3_._peg_._370, 1581136_._3_._peg_._967, 1581136_._3_._peg_._969, 1581136_._3_._peg_._970

Subsystem: Riboflavin metabolism